Glycine and Serine Metabolism in an organism or community that the file does not name
Subsystem of universe_gramneg (cdanielmachado/carveme), a genome-scale metabolic model of an organism or community that the file does not name. It holds 18 reactions.
The model file names no subsystems; reactions are grouped by the subsystem or pathway that their identifiers have in BiGG, VMH, KEGG or MetaCyc, so a group may be only a fragment of its pathway.

reaction | equation | compartment | EC | gene rule | PMID
4-hydroxy-L-threonine aldolase | 4-Hydroxy-L-threonine <=> Glycolaldehyde + Glycine | cytosol | - | - | -
Alanine glyoxylate aminotransferase  irreversible | L-Alanine + Glyoxylate <=> Glycine + Pyruvate | cytosol | 2.6.1.44 | - | -
Glycine hydroxymethyltransferase, reversible | L-Serine + 5,6,7,8-Tetrahydrofolate <=> Glycine + H2O + 5,10-Methylenetetrahydrofolate | cytosol | 2.1.2.1 | - | -
Glycine C-acetyltransferase | Acetyl-CoA + Glycine <=> L-2-Amino-3-oxobutanoate + CoA | cytosol | 2.3.1.29, 2.3.1.37 | - | -
(S)-alpha-hydroxyglutarate dehydrogenase | (S)-2-Hydroxyglutarate + NAD+ <=> 2-Oxoglutarate + H+ + NADH | cytosol | 1.1.1.272, 1.1.1.399 | - | -
D-serine dehydrogenase | NADP+ + D-Serine <=> 2-Aminomalonate semialdehyde + H+ + NADPH | cytosol | - | - | -
L-serine dehydrogenase | NADP+ + L-Serine <=> 2-Aminomalonate semialdehyde + H+ + NADPH | cytosol | 1.1.1.276 | - | -
Glycerate kinase | ATP + (R)-Glycerate => D-Glycerate 2-phosphate + ADP + H+ | cytosol | 2.7.1.165, 2.7.1.31 | - | -
Homoserine dehydrogenase  NADH   irreversible | L-Aspartate 4-semialdehyde + H+ + NADH => L-Homoserine + NAD+ | cytosol | 1.1.1.3 | - | -
Phosphoglycerate dehydrogenase | 3-Phospho-D-glycerate + NAD+ => 3-Phosphohydroxypyruvate + H+ + NADH | cytosol | 1.1.1.95 | - | -
Phosphoserine transaminase | 3-Phosphohydroxypyruvate + L-Glutamate => 2-Oxoglutarate + O-Phospho-L-serine | cytosol | 2.6.1.52 | - | -
Phosphoserine phosphatase (L-serine) | H2O + O-Phospho-L-serine => Phosphate + L-Serine | cytosol | 3.1.3.3 | - | -
L-serine deaminase | L-Serine => Ammonium + Pyruvate | cytosol | 4.3.1.15, 4.3.1.17, 4.3.1.19 | - | -
Phospho-L-serine phosphatase (periplasmic) | H2O + O-Phospho-L-serine => Phosphate + L-Serine | periplasm | 3.1.3.3 | - | -
Sarcosine oxidase | H2O + O2 + Sarcosine => Formaldehyde + Glycine + Hydrogen peroxide | cytosol | 1.5.3.1 | - | -
D-serine deaminase | D-Serine => Ammonium + Pyruvate | cytosol | 4.3.1.18 | - | -
S-2-hydroxyglutarate oxidase | (S)-2-Hydroxyglutarate + O2 => 2-Oxoglutarate + Hydrogen peroxide | cytosol | - | - | -
L-threonine dehydrogenase | NAD+ + L-Threonine => L-2-Amino-3-oxobutanoate + H+ + NADH | cytosol | 1.1.1.103 | - | -